UDP-N-acetyl-D-galactosamine biosynthesis II in Pseudomonas putida KT2440
Subsystem of RA8 (SystemsBioinformatics/pub-data), a genome-scale metabolic model of Pseudomonas putida KT2440. It holds 4 reactions and 5 genes.

reaction | equation | compartment | EC | gene rule | PMID
NAG1P-URIDYLTRANS-RXN: UDP-N-acetylglucosamine pyrophosphorylase;N-acetylglucosamine-1-phosphate uridyltransferase;N-acetylglucosamine-1-phosphate uridylyltransferase | N-acetyl-alpha-D-glucosamine 1-phosphate + H+ + UTP => diphosphate + UDP-N-acetyl-alpha-D-glucosamine | system | 2.7.7.23 | PP_5411 | -
UDP-N-ACETYLGLUCOSAMINE-4-EPIMERASE-RXN: UDP-N-acetylglucosamine 4'-epimerase;UDP-N-acetyl-glucosamine 4-epimerase;UDP-N-acetylglucosamine C4-epimerase;UDP-N-acetylglucosamine 4-epimerase | UDP-N-acetyl-alpha-D-glucosamine <=> UDP-N-acetyl-alpha-D-galactosamine | system | 5.1.3.7 | PP_0501 | -
GLUCOKIN-RXN: alpha-D-glucopyranose 6-kinase;ATP:D-glucose 6-phosphotransferase;glucokinase;hexokinase | ATP + D-Glucose => ADP + D-glucose-6-phosphate + H+ | system | 2.7.1.1, 2.7.1.2 | PP_1011 | -
PGLUCISOM-RXN: phosphoglucose isomerase;glucose-6-phosphate isomerase;Glucose-6-phosphate isomerase;glucose 6-phosphate isomerase;phosphohexose isomerase | D-glucose-6-phosphate <=> beta-D-fructofuranose 6-phosphate | system | 5.3.1.9 | PP_1808 or PP_4701 | -

Genes: PP_5411, PP_0501, PP_1808, PP_4701, PP_1011